Valine, leucine and isoleucine biosynthesis in uncultured Clostridium sp.
Subsystem of 59620.0 (lanl/friendlyNets), a genome-scale metabolic model of uncultured Clostridium sp.. It holds 10 reactions and 12 genes.
The model file names no subsystems; reactions are grouped by the subsystem or pathway that their identifiers have in BiGG, VMH, KEGG or MetaCyc, so a group may be only a fragment of its pathway.

- H2O + Acetyl-CoA + 3-Methyl-2-oxobutanoate → 2-Isopropylmalate + CoA + H+ in the cytosol. acetyl-CoA:3-methyl-2-oxobutanoate C-acetyltransferase (thioester-hydrolysing, carboxymethyl-forming) (EC 2.3.3.13, 4.1.3.12), encoded by SCK03643.1.
- 2-Isopropylmalate ⇌ H2O + 2-Isopropylmaleate in the cytosol. 2-Isopropylmalate hydro-lyase (EC 4.2.1.33), encoded by SCK03644.1 or (SCK03644.1 and SCK03645.1) or SCK03645.1.
- 3-Isopropylmalate ⇌ 2-Isopropylmaleate + H2O in the cytosol. 3-Isopropylmalate hydro-lyase (EC 4.2.1.33), encoded by SCK03644.1 or (SCK03644.1 and SCK03645.1) or SCK03645.1.
- 2,3-Dihydroxy-3-methylvalerate + NADP ⇌ (R)-3-Hydroxy-3-methyl-2-oxopentanoate + NADPH + H+ in the cytosol. (R)-2,3-Dihydroxy-3-methylpentanoate:NADP+ oxidoreductase (isomerizing) (EC 1.1.1.86), encoded by SCK03647.1.
- NAD + 3-Isopropylmalate ⇌ 2-isopropyl-3-oxosuccinate + NADH + H+ in the cytosol. 3-Isopropylmalate:NAD+ oxidoreductase (EC 1.1.1.85), encoded by SCK04135.1.
- H+ + 2-isopropyl-3-oxosuccinate → CO2 + 4MOP in the cytosol. 2-Oxo-4-methyl-3-carboxypentanoate decarboxylation, no gene assigned.
- 2,3-Dihydroxy-3-methylvalerate → H2O + 3MOP in the cytosol. (R)-2,3-Dihydroxy-3-methylpentanoate hydro-lyase (EC 4.2.1.9), encoded by SCJ23701.1 or SCK04136.1.
- NADH + CO2 + 2-Oxobutyrate ⇌ D-erythro-3-Methylmalate + NAD in the cytosol. (2R,3S)-3-methylmalate:NAD+ oxidoreductase (EC 1.1.1.85), encoded by SCK04135.1.
- NADP + 2,3-Dihydroxy-isovalerate ⇌ 2-Oxo-3-hydroxyisovalerate + NADPH + H+ in the cytosol. (R)-2,3-Dihydroxy-3-methylbutanoate:NADP+ oxidoreductase (isomerizing) (EC 1.1.1.86), encoded by SCK03647.1.
- Pyruvate + H+ + 2-Oxobutyrate → 2-Aceto-2-hydroxybutanoate + CO2 in the cytosol. pyruvate:2-oxobutanoate acetaldehydetransferase (decarboxylating) (EC 2.2.1.6), encoded by SCJ85135.1 or SCK03648.1 or SCK03976.1 or SCK04137.1 or SCJ85145.1.